Bacterial secretion system - Chlamydia trachomatis L2b/Ams2
KEGG pathway ctla03070
Organism: Chlamydia trachomatis L2b/Ams2 (Prokaryotes > Bacteria > Chlamydiota > Chlamydia)
Derived from the reference map by orthology, which does not show that the pathway is active here.
Class: Environmental Information Processing > Membrane transport

[Genes]
- L2BAMS2_00704: hypothetical protein [K04056]
- L2BAMS2_00708: putative outer membrane porin HofQ [K03219]
- L2BAMS2_00090: type III secretion system regulator InvE [K04058]
- L2BAMS2_00586: flagellar MS-ring protein [K03222]
- L2BAMS2_00589: type III secretion system protein [K03226]
- L2BAMS2_00590: flagellar biosynthesis protein FliQ [K03227]
- L2BAMS2_00591: flagellar biosynthesis protein FliR [K03228]
- L2BAMS2_00092: type III secretion system protein [K03229]
- L2BAMS2_00091: type III secretion system protein InvA [K03230]
- L2BAMS2_00703: type III secretion system ATPase [K03224; EC 7.4.2.8]
- L2BAMS2_00588: type III secretion system protein [K03223]
- L2BAMS2_00599: putative outer membrane porin HofQ [K02453]
- L2BAMS2_00597: type IV pilin biogenesis protein [K02455]
- L2BAMS2_00598: hypothetical protein [K02454; EC 7.4.2.8]
- L2BAMS2_00467: bifunctional preprotein translocase subunit SecD/SecF [K12257]
- L2BAMS2_00326: preprotein translocase subunit SecE [K03073]
- L2BAMS2_00363: preprotein translocase subunit SecG [K03075]
- L2BAMS2_00536: preprotein translocase subunit SecY [K03076]
- L2BAMS2_00785: preprotein translocase subunit YajC [K03210]
- L2BAMS2_00256: putative inner membrane protein translocase component YidC [K03217]
- L2BAMS2_00740: preprotein translocase subunit SecA [K03070; EC 7.4.2.8]
- L2BAMS2_00873: signal recognition particle-docking protein FtsY [K03110]
- L2BAMS2_00027: signal recognition particle protein [K03106; EC 3.6.5.4]
